One subsystem of SRR9220198.asm1 (Gibbons-Lab/2021_microbiome_course_data), a genome-scale metabolic model of an organism or community that the file does not name: 45 reactions and 28 genes.
The model file names no subsystems; reactions are grouped by the subsystem or pathway that their identifiers have in BiGG, VMH, KEGG or MetaCyc, so a group may be only a fragment of its pathway.

- (R)-Propane-1,2-diol [cytosol] ⇌ (R)-Propane-1,2-diol [extracellular space]. Assumed Passive Diffusion into Extracellular Space, no gene assigned.
- L Arabinitol [extracellular space] ⇌ L Arabinitol [cytosol]. L arabinitol transport via passive diffusion, no gene assigned. MetaNetX MNXR95190.
- 4-Aminobutanoate [extracellular space] + H+ [extracellular space] → 4-Aminobutanoate [cytosol] + H+ [cytosol]. 4 aminobutyrate reversible transport in via proton symport, encoded by k141_0_89. Rhea 28915, 28916; MetaNetX MNXR94994.
- Acetaldehyde [extracellular space] ⇌ Acetaldehyde [cytosol]. Acetaldehyde reversible transport, spontaneous (no gene). MetaNetX MNXR95212.
- N-Acetyl-D-mannosamine [extracellular space] + Phosphoenolpyruvate [cytosol] → N-Acetyl-D-mannosamine 6-phosphate [cytosol] + Pyruvate [cytosol]. N-acetyl-D-mannosamine transport via PTS, encoded by k141_23_278. MetaNetX MNXR95275.
- N-Acetylneuraminate [extracellular space] + H+ [extracellular space] → N-Acetylneuraminate [cytosol] + H+ [cytosol]. N-acetylneuraminate proton symport, encoded by k141_9_9. Rhea 28987, 28988; MetaNetX MNXR95291.
- 2-Oxoglutarate [extracellular space] + H+ [extracellular space] → 2-Oxoglutarate [cytosol] + H+ [cytosol]. 2 oxoglutarate reversible transport via symport, encoded by k141_23_123 or k141_2_121. Rhea 29011, 29012; MetaNetX MNXR95661.
- L-Alanine [extracellular space] + H+ [extracellular space] → L-Alanine [cytosol] + H+ [cytosol]. L alanine reversible transport via proton symport, encoded by k141_23_375. Rhea 29443, 29444; MetaNetX MNXR95704.
- L-Alanine [extracellular space] + Sodium [extracellular space] → L-Alanine [cytosol] + Sodium [cytosol]. Alanine-Sodium symporter, encoded by k141_23_375 or k141_2_22. Rhea 29283, 29284; MetaNetX MNXR95692.
- L-Arginine [extracellular space] + H+ [extracellular space] → L-Arginine [cytosol] + H+ [cytosol]. L arganine reversible transport via proton symport, encoded by k141_0_89 or k141_2_22. MetaNetX MNXR95953.
- L-Arginine [extracellular space] ⇌ L-Arginine [cytosol]. ARGtiDF, encoded by k141_23_148 or k141_2_22. Rhea 32143, 32144; MetaNetX MNXR95951.
- Benzoate [extracellular space] ⇌ Benzoate [cytosol]. Benzoate transport (diffusion), spontaneous (no gene). Rhea 32811, 32812; MetaNetX MNXR96370.
- CO2 [extracellular space] ⇌ CO2 [cytosol]. CO2 transporter via diffusion, spontaneous (no gene). MetaNetX MNXR96810.
- ATP [cytosol] + Deoxyribose [extracellular space] + H2O [cytosol] → ADP [cytosol] + Deoxyribose [cytosol] + H+ [cytosol] + Phosphate [cytosol]. Deoxyribose transport via ABC system, encoded by k141_2_138 and k141_2_139 and k141_2_141. MetaNetX MNXR97782.
- Ethanolamine [extracellular space] ⇌ Ethanolamine [cytosol]. Ethanolamine transport via diffusion  extracellular, no gene assigned. Rhea 32747, 32748; MetaNetX MNXR97974.
- Fe2+ [extracellular space] → Fe2+ [cytosol]. Iron  II  transport, encoded by k141_2_170 or k141_2_367. Rhea 28486, 28487; MetaNetX MNXR99505.
- D-Fructose [extracellular space] + Phosphoenolpyruvate [cytosol] → D-Fructose 6-phosphate [cytosol] + Pyruvate [cytosol]. Fructose transport via PEP:Pyr PTS (f6p generating), encoded by k141_23_282. MetaNetX MNXR99662.
- Glycolaldehyde [extracellular space] ⇌ Glycolaldehyde [cytosol]. Glycoaldehydye reversible transport, no gene assigned. MetaNetX MNXR100061.
- D-Glyceraldehyde [extracellular space] ⇌ D-Glyceraldehyde [cytosol]. Glyceraldehyde facilitated diffusion, encoded by k141_0_37. MetaNetX MNXR100311.
- Glycolate [extracellular space] ⇌ Glycolate [cytosol]. Glycolate transport via diffusion, no gene assigned. Rhea 29447, 29448; MetaNetX MNXR100333.
- Glycerol [cytosol] ⇌ Glycerol [extracellular space]. Glycerol transport via channel, encoded by k141_0_37. Rhea 29675, 29676; MetaNetX MNXR100343.
- Glycine [extracellular space] + H+ [extracellular space] → Glycine [cytosol] + H+ [cytosol]. Glycine reversible transport via proton symport, encoded by k141_23_375 or k141_23_383. Rhea 28899, 28900; MetaNetX MNXR100368.
- Guanine [extracellular space] + H+ [extracellular space] → Guanine [cytosol] + H+ [cytosol]. Guanine reversible transport via proton symport, encoded by k141_23_162. MetaNetX MNXR100466.
- H2O [extracellular space] ⇌ H2O [cytosol]. H2O transport via diffusion, encoded by k141_0_37 (can also be spontaneous). Rhea 29667, 29668; MetaNetX MNXR98641.
- H+ [extracellular space] + Hypoxanthine [extracellular space] → H+ [cytosol] + Hypoxanthine [cytosol]. Hypoxanthine reversible transport via proton symport, encoded by k141_23_162. MetaNetX MNXR100748.
- H+ [extracellular space] + Potassium [extracellular space] → H+ [cytosol] + Potassium [cytosol]. Potassium reversible transport  via proton symport, encoded by k141_2_500 or k141_2_501. Rhea 28490, 28491; MetaNetX MNXR100951.
- H+ [extracellular space] + L-Lysine [extracellular space] → H+ [cytosol] + L-Lysine [cytosol]. L lysine reversible transport via proton symport, encoded by k141_0_89. Rhea 28911, 28912; MetaNetX MNXR101266.
- L-Lysine [extracellular space] ⇌ L-Lysine [cytosol]. LYStiDF, encoded by k141_0_89 or k141_23_148 or k141_2_22. MetaNetX MNXR101269.
- ATP [cytosol] + H2O [cytosol] + Maltotetraose [extracellular space] → ADP [cytosol] + H+ [cytosol] + Maltotetraose [cytosol] + Phosphate [cytosol]. Maltotetraose transport via ABC system (EC 3.6.3), encoded by k141_25_27 and k141_25_28. MetaNetX MNXR101360.
- H+ [extracellular space] + Maltose [extracellular space] → H+ [cytosol] + Maltose [cytosol]. Maltose transport in via proton symport, encoded by k141_9_9. MetaNetX MNXR101365.
- H+ [extracellular space] + D-Mannose [extracellular space] → H+ [cytosol] + D-Mannose [cytosol]. D mannose transport in via proton symport, encoded by k141_9_9. MetaNetX MNXR101403.
- H+ [extracellular space] + Sodium [cytosol] → H+ [cytosol] + Sodium [extracellular space]. Sodium proton antiporter  HNA is 11, encoded by k141_20_12 or k141_23_381 or k141_2_147. Rhea 29419, 29420; MetaNetX MNXR101803.
- Nicotinamide [extracellular space] ⇌ Nicotinamide [cytosol]. Nicotinamide acid uptake, no gene assigned. MetaNetX MNXR101918.
- Ammonium [extracellular space] ⇌ Ammonium [cytosol]. Ammonia reversible transport, encoded by k141_23_346. Rhea 28747, 28748; MetaNetX MNXR101950.
- Octadecenoate (n-C18:1) [extracellular space] ⇌ Octadecenoate (n-C18:1) [cytosol]. Octadecenoate  n C181  transport in via uniport, no gene assigned. Rhea 33655, 33656; MetaNetX MNXR99110.
- Ornithine [extracellular space] ⇌ Ornithine [cytosol]. Ornithine transport via diffusion, encoded by k141_23_148 or k141_2_22. MetaNetX MNXR102223.
- H+ [extracellular space] + Ornithine [extracellular space] → H+ [cytosol] + Ornithine [cytosol]. Orntithine reversible transport in via proton symport, encoded by k141_0_89. MetaNetX MNXR102224.
- Protoheme [extracellular space] ⇌ Protoheme [cytosol]. Heme transport, no gene assigned. MetaNetX MNXR102625.
- H+ [extracellular space] + L-Proline [extracellular space] → H+ [cytosol] + L-Proline [cytosol]. L proline reversible transport via proton symport, encoded by k141_23_383 or k141_23_438 or k141_2_121. Rhea 28963, 28964; MetaNetX MNXR103211.
- Sodium [extracellular space] + L-Proline [extracellular space] → Sodium [cytosol] + L-Proline [cytosol]. Na+/Proline-L symporter, encoded by k141_23_438. Rhea 28967, 28968; MetaNetX MNXR103197.
- H+ [extracellular space] + Pyruvate [extracellular space] → H+ [cytosol] + Pyruvate [cytosol]. Pyruvate transport in via proton symport, encoded by k141_21_45. MetaNetX MNXR103385.
- H+ [extracellular space] + Spermidine [cytosol] → H+ [cytosol] + Spermidine [extracellular space]. Spermidine transport in via proton antiport, no gene assigned. Rhea 28735, 28736; MetaNetX MNXR104497.
- H+ [extracellular space] + Sucrose [extracellular space] → H+ [cytosol] + Sucrose [cytosol]. Sucrose transport in via proton symport, encoded by k141_9_9. MetaNetX MNXR104640.
- Uracil [extracellular space] ⇌ Uracil [cytosol]. Uracil transport via facilated diffusion, encoded by k141_2_180. Rhea 27318, 27319; MetaNetX MNXR105147.
- Urea [extracellular space] ⇌ Urea [cytosol]. Urea transport via facilitate diffusion, encoded by k141_0_37. Rhea 32799, 32800; MetaNetX MNXR105156.

Genes: k141_0_89, k141_23_278, k141_9_9, k141_23_123, k141_2_121, k141_23_375, k141_2_22, k141_23_148, k141_2_138, k141_2_139, k141_2_141, k141_2_170, k141_2_367, k141_23_282, k141_0_37, k141_23_383, k141_23_162, k141_2_500, k141_2_501, k141_25_27, k141_25_28, k141_20_12, k141_23_381, k141_2_147, k141_23_346, k141_23_438, k141_21_45, k141_2_180

Subsystem: Transport, extracellular